Metabolic pathways - Marinomonas sp. MWYL1 (part 3 of 10)
KEGG pathway mmw01100
Organism: Marinomonas sp. MWYL1 (Prokaryotes > Bacteria > other Gammaproteobacteria > Marinomonas)
Projected from a reference pathway through KEGG orthologs, so not all of it need apply to this organism.

[Pantothenate biosynthesis, valine/L-aspartate => pantothenate (module M00119, complete in this genome)]
Step 2: 3-Methyl-2-oxobutanoic acid <=> 2-Dehydropantoate. 5,10-Methylenetetrahydrofolate + 3-Methyl-2-oxobutanoic acid + H2O <=> Tetrahydrofolate + 2-Dehydropantoate (R01226, EC 2.1.2.11). Catalysed by 3-methyl-2-oxobutanoate hydroxymethyltransferase: Mmwyl1_4016.
Step 3: 2-Dehydropantoate <=> (R)-Pantoate. (R)-Pantoate + NADP+ <=> 2-Dehydropantoate + NADPH + H+ (R02472, EC 1.1.1.169). Catalysed by 2-dehydropantoate 2-reductase: Mmwyl1_1818, Mmwyl1_2032.
Step 4: New starting compound: L-Aspartate <=> beta-Alanine. L-Aspartate <=> beta-Alanine + CO2 (R00489, EC 4.1.1.11). Catalysed by aspartate 1-decarboxylase: Mmwyl1_1263.
Step 5: (R)-Pantoate + beta-Alanine <=> Pantothenate. ATP + (R)-Pantoate + beta-Alanine <=> AMP + Diphosphate + Pantothenate (R02473, EC 6.3.2.1). Catalysed by pantoate--beta-alanine ligase: Mmwyl1_4017.

[Pentose phosphate pathway, non-oxidative phase, fructose-6P => ribose-5P (module M00007, complete in this genome)]
Step 1: D-Fructose 6-phosphate + D-Glyceraldehyde 3-phosphate <=> D-Erythrose 4-phosphate + D-Xylulose 5-phosphate (R01067, EC 2.2.1.1). Catalysed by transketolase: Mmwyl1_4319.
Step 2: D-Erythrose 4-phosphate + D-Fructose 6-phosphate <=> Sedoheptulose 7-phosphate + D-Glyceraldehyde 3-phosphate. Sedoheptulose 7-phosphate + D-Glyceraldehyde 3-phosphate <=> D-Erythrose 4-phosphate + D-Fructose 6-phosphate (R08575, EC 2.2.1.2). Catalysed by transaldolase: Mmwyl1_1953, Mmwyl1_2514.
Step 3: Sedoheptulose 7-phosphate + D-Glyceraldehyde 3-phosphate <=> D-Ribose 5-phosphate + D-Xylulose 5-phosphate (R01641, EC 2.2.1.1). Catalysed by transketolase: Mmwyl1_4319.
Step 4: D-Xylulose 5-phosphate <=> D-Ribulose 5-phosphate. D-Ribulose 5-phosphate <=> D-Xylulose 5-phosphate (R01529, EC 5.1.3.1). Catalysed by ribulose-phosphate 3-epimerase: Mmwyl1_1057.
Step 5: D-Ribulose 5-phosphate <=> D-Ribose 5-phosphate. D-Ribose 5-phosphate <=> D-Ribulose 5-phosphate (R01056, EC 5.3.1.6). Catalysed by ribose 5-phosphate isomerase A: Mmwyl1_4136.

[Coenzyme A biosynthesis, pantothenate => CoA (module M00120, complete in this genome)]
Step 1: Pantothenate <=> D-4'-Phosphopantothenate. ATP + Pantothenate <=> ADP + D-4'-Phosphopantothenate (R03018, EC 2.7.1.33). Catalysed by type III pantothenate kinase: Mmwyl1_4291.
Step 2: D-4'-Phosphopantothenate <=> (R)-4'-Phosphopantothenoyl-L-cysteine. CTP + D-4'-Phosphopantothenate + L-Cysteine <=> CMP + Diphosphate + (R)-4'-Phosphopantothenoyl-L-cysteine (R04231, EC 6.3.2.5). Catalysed by phosphopantothenoylcysteine decarboxylase / phosphopantothenate---cysteine ligase: Mmwyl1_0623.
Step 3: (R)-4'-Phosphopantothenoyl-L-cysteine <=> Pantetheine 4'-phosphate. (R)-4'-Phosphopantothenoyl-L-cysteine <=> Pantetheine 4'-phosphate + CO2 (R03269, EC 4.1.1.36). Catalysed by phosphopantothenoylcysteine decarboxylase / phosphopantothenate---cysteine ligase: Mmwyl1_0623.
Step 4: Pantetheine 4'-phosphate <=> Dephospho-CoA. ATP + Pantetheine 4'-phosphate <=> Diphosphate + Dephospho-CoA (R03035, EC 2.7.7.3). Catalysed by pantetheine-phosphate adenylyltransferase: Mmwyl1_0548.
Step 5: Dephospho-CoA <=> CoA. ATP + Dephospho-CoA <=> ADP + CoA (R00130, EC 2.7.1.24). Catalysed by dephospho-CoA kinase: Mmwyl1_2316.

[Biotin biosynthesis, pimeloyl-ACP/CoA => biotin (module M00123, complete in this genome)]
Step 1: Pimeloyl-[acyl-carrier protein] <=> 8-Amino-7-oxononanoate. Pimeloyl-[acyl-carrier protein] + L-Alanine <=> 8-Amino-7-oxononanoate + Acyl-carrier protein + CO2 (R10124, EC 2.3.1.47). Catalysed by 8-amino-7-oxononanoate synthase: Mmwyl1_3456.
Step 2: New starting compound: Pimeloyl-CoA <=> 8-Amino-7-oxononanoate. Pimeloyl-CoA + L-Alanine <=> 8-Amino-7-oxononanoate + CoA + CO2 (R03210, EC 2.3.1.47). Catalysed by 8-amino-7-oxononanoate synthase: Mmwyl1_3456.
Step 3: 8-Amino-7-oxononanoate <=> 7,8-Diaminononanoate. S-Adenosyl-L-methionine + 8-Amino-7-oxononanoate <=> S-Adenosyl-4-methylthio-2-oxobutanoate + 7,8-Diaminononanoate (R03231, EC 2.6.1.62). Catalysed by adenosylmethionine---8-amino-7-oxononanoate aminotransferase: Mmwyl1_3459.
Step 4: 7,8-Diaminononanoate <=> Dethiobiotin. ATP + 7,8-Diaminononanoate + CO2 <=> ADP + Orthophosphate + Dethiobiotin (R03182, EC 6.3.3.3). Catalysed by dethiobiotin synthetase: Mmwyl1_3453.
Step 5: Dethiobiotin <=> Biotin. Dethiobiotin + Sulfur donor + 2 S-Adenosyl-L-methionine + 2 e- + 2 H+ <=> Biotin + 2 L-Methionine + 2 5'-Deoxyadenosine (R01078, EC 2.8.1.6). Catalysed by biotin synthase: Mmwyl1_3457.

[Homoprotocatechuate degradation, homoprotocatechuate => 2-oxohept-3-enedioate (module M00533, complete in this genome)]
Step 1: 3,4-Dihydroxyphenylacetate <=> 2-Hydroxy-5-carboxymethylmuconate semialdehyde. 3,4-Dihydroxyphenylacetate + Oxygen <=> 2-Hydroxy-5-carboxymethylmuconate semialdehyde (R03303, EC 1.13.11.15). Catalysed by 3,4-dihydroxyphenylacetate 2,3-dioxygenase: Mmwyl1_3169.
Step 2: 2-Hydroxy-5-carboxymethylmuconate semialdehyde <=> 5-Carboxymethyl-2-hydroxymuconate. 2-Hydroxy-5-carboxymethylmuconate semialdehyde + NAD+ + H2O <=> 5-Carboxymethyl-2-hydroxymuconate + NADH + H+ (R04418, EC 1.1.1.312, 1.2.1.60). Catalysed by 5-carboxymethyl-2-hydroxymuconic-semialdehyde dehydrogenase: Mmwyl1_3174; 2-hydroxy-4-carboxymuconate semialdehyde hemiacetal dehydrogenase: Mmwyl1_3923.
Step 3: 5-Carboxymethyl-2-hydroxymuconate <=> 5-Carboxy-2-oxohept-3-enedioate (R04379, EC 5.3.3.10). Catalysed by 5-carboxymethyl-2-hydroxymuconate isomerase: Mmwyl1_3173, Mmwyl1_3292.
Step 4: 5-Carboxy-2-oxohept-3-enedioate <=> 2-Hydroxyhepta-2,4-dienedioate. 5-Carboxy-2-oxohept-3-enedioate <=> 2-Hydroxyhepta-2,4-dienedioate + CO2 (R04380, EC 4.1.1.68). Catalysed by 5-oxopent-3-ene-1,2,5-tricarboxylate decarboxylase / 2-hydroxyhepta-2,4-diene-1,7-dioate isomerase: Mmwyl1_3176, Mmwyl1_3177.
Step 5: 2-Hydroxyhepta-2,4-dienedioate <=> 2-Oxohept-3-enedioate. 2-Oxohept-3-enedioate <=> 2-Hydroxyhepta-2,4-dienedioate (R04134, EC 5.3.3.-). Catalysed by 5-oxopent-3-ene-1,2,5-tricarboxylate decarboxylase / 2-hydroxyhepta-2,4-diene-1,7-dioate isomerase: Mmwyl1_3176, Mmwyl1_3177.

[Arginine succinyltransferase pathway, arginine => glutamate (module M00879, complete in this genome)]
Step 1: L-Arginine <=> N2-Succinyl-L-arginine. Succinyl-CoA + L-Arginine <=> CoA + N2-Succinyl-L-arginine (R00832, EC 2.3.1.109). Catalysed by arginine N-succinyltransferase: Mmwyl1_3668, Mmwyl1_3669.
Step 2: N2-Succinyl-L-arginine <=> N2-Succinyl-L-ornithine. N2-Succinyl-L-arginine + 2 H2O <=> N2-Succinyl-L-ornithine + CO2 + 2 Ammonia (R04189, EC 3.5.3.23). Catalysed by succinylarginine dihydrolase: Mmwyl1_3671.
Step 3: N2-Succinyl-L-ornithine <=> N-Succinyl-L-glutamate 5-semialdehyde. N2-Succinyl-L-ornithine + 2-Oxoglutarate <=> N-Succinyl-L-glutamate 5-semialdehyde + L-Glutamate (R04217, EC 2.6.1.81). Catalysed by succinylornithine aminotransferase: Mmwyl1_1109.
Step 4: N-Succinyl-L-glutamate 5-semialdehyde <=> N-Succinyl-L-glutamate. N-Succinyl-L-glutamate 5-semialdehyde + NAD+ + H2O <=> N-Succinyl-L-glutamate + NADH + H+ (R05049, EC 1.2.1.71). Catalysed by succinylglutamic semialdehyde dehydrogenase: Mmwyl1_3670.
Step 5: N-Succinyl-L-glutamate <=> L-Glutamate. N-Succinyl-L-glutamate + H2O <=> L-Glutamate + Succinate (R00411, EC 3.5.1.96). Catalysed by succinylglutamate desuccinylase: Mmwyl1_1121.

[Molybdenum cofactor biosynthesis, GTP => molybdenum cofactor (module M00880, complete in this genome)]
Step 1: GTP <=> (8S)-3',8-Cyclo-7,8-dihydroguanosine 5'-triphosphate. GTP + S-Adenosyl-L-methionine + Reduced acceptor <=> (8S)-3',8-Cyclo-7,8-dihydroguanosine 5'-triphosphate + 5'-Deoxyadenosine + L-Methionine + Acceptor (R09394, EC 4.1.99.22). Catalysed by GTP 3',8-cyclase: Mmwyl1_1315.
Step 2: (8S)-3',8-Cyclo-7,8-dihydroguanosine 5'-triphosphate <=> Precursor Z. (8S)-3',8-Cyclo-7,8-dihydroguanosine 5'-triphosphate + H2O <=> Precursor Z + Diphosphate (R11372, EC 4.6.1.17). Catalysed by cyclic pyranopterin monophosphate synthase: Mmwyl1_2079.
Step 3: Precursor Z <=> Molybdopterin. Precursor Z + 2 Thiocarboxy-[sulfur-carrier protein] <=> Molybdopterin + 2 Sulfur-carrier protein (R09395, EC 2.8.1.12). Catalysed by molybdopterin synthase catalytic subunit: Mmwyl1_2081.
Step 4: Molybdopterin <=> Adenylated molybdopterin. ATP + Molybdopterin <=> Diphosphate + Adenylated molybdopterin (R09726, EC 2.7.7.75). Catalysed by molybdopterin adenylyltransferase: Mmwyl1_1314.
Step 5: Adenylated molybdopterin <=> Molybdoenzyme molybdenum cofactor. Adenylated molybdopterin + Molybdate <=> Molybdoenzyme molybdenum cofactor + AMP + H2O (R09735, EC 2.10.1.1). Catalysed by molybdopterin molybdotransferase: Mmwyl1_1313.

[UDP-ManNAc3NAcA biosynthesis, UDP-GlcNAc => UDP-ManNAc3NAcA (module M01035, complete in this genome)]
Step 1: UDP-N-acetyl-alpha-D-glucosamine <=> UDP-N-acetyl-2-amino-2-deoxy-D-glucuronate. UDP-N-acetyl-alpha-D-glucosamine + 2 NAD+ + H2O <=> UDP-N-acetyl-2-amino-2-deoxy-D-glucuronate + 2 NADH + 2 H+ (R00421, EC 1.1.1.136). Catalysed by UDP-N-acetyl-D-glucosamine/UDP-N-acetyl-D-galactosamine dehydrogenase: Mmwyl1_0821.
Step 2: UDP-N-acetyl-2-amino-2-deoxy-D-glucuronate <=> UDP-2-acetamido-2-deoxy-alpha-D-ribo-hex-3-uluronate. UDP-N-acetyl-2-amino-2-deoxy-D-glucuronate + NAD+ <=> UDP-2-acetamido-2-deoxy-alpha-D-ribo-hex-3-uluronate + NADH + H+ (R10140, EC 1.1.1.335). Catalysed by UDP-N-acetyl-2-amino-2-deoxyglucuronate dehydrogenase: Mmwyl1_0822.
Step 3: UDP-2-acetamido-2-deoxy-alpha-D-ribo-hex-3-uluronate <=> UDP-2-acetamido-3-amino-2,3-dideoxy-alpha-D-glucuronate. UDP-2-acetamido-2-deoxy-alpha-D-ribo-hex-3-uluronate + L-Glutamate <=> UDP-2-acetamido-3-amino-2,3-dideoxy-alpha-D-glucuronate + 2-Oxoglutarate (R10141, EC 2.6.1.98). Catalysed by UDP-2-acetamido-2-deoxy-ribo-hexuluronate aminotransferase: Mmwyl1_0824.
Step 4: UDP-2-acetamido-3-amino-2,3-dideoxy-alpha-D-glucuronate <=> UDP-2,3-diacetamido-2,3-dideoxy-alpha-D-glucuronate. Acetyl-CoA + UDP-2-acetamido-3-amino-2,3-dideoxy-alpha-D-glucuronate <=> CoA + UDP-2,3-diacetamido-2,3-dideoxy-alpha-D-glucuronate (R10100, EC 2.3.1.201). Catalysed by UDP-2-acetamido-3-amino-2,3-dideoxy-glucuronate N-acetyltransferase: Mmwyl1_0823.
Step 5: UDP-2,3-diacetamido-2,3-dideoxy-alpha-D-glucuronate <=> UDP-2,3-diacetamido-2,3-dideoxy-alpha-D-mannuronate (R09600, EC 5.1.3.23). Catalysed by UDP-GlcNAc3NAcA epimerase: Mmwyl1_0835.

[Adenine ribonucleotide biosynthesis, IMP => ADP,ATP (module M00049, complete in this genome)]
Step 1: IMP <=> N6-(1,2-Dicarboxyethyl)-AMP. GTP + IMP + L-Aspartate <=> GDP + Orthophosphate + N6-(1,2-Dicarboxyethyl)-AMP (R01135, EC 6.3.4.4). Catalysed by adenylosuccinate synthase: Mmwyl1_2626.
Step 2: N6-(1,2-Dicarboxyethyl)-AMP <=> AMP. N6-(1,2-Dicarboxyethyl)-AMP <=> Fumarate + AMP (R01083, EC 4.3.2.2). Catalysed by adenylosuccinate lyase: Mmwyl1_3268.
Step 3: AMP <=> ADP. ATP + AMP <=> 2 ADP (R00127, EC 2.7.4.3). Catalysed by adenylate kinase: Mmwyl1_1256.
Step 4: ADP <=> ATP. ATP + NDP <=> ADP + Nucleoside triphosphate (R00331, EC 2.7.4.6). Catalysed by nucleoside-diphosphate kinase: Mmwyl1_1352.

[CMP-KDO biosynthesis, ribulose-5P => CMP-KDO (module M00063, complete in this genome)]
Step 1: D-Ribulose 5-phosphate <=> D-Arabinose 5-phosphate. D-Arabinose 5-phosphate <=> D-Ribulose 5-phosphate (R01530, EC 5.3.1.13). Catalysed by arabinose-5-phosphate isomerase: Mmwyl1_1123.
Step 2: D-Arabinose 5-phosphate <=> 3-Deoxy-D-manno-octulosonate 8-phosphate. 3-Deoxy-D-manno-octulosonate 8-phosphate + Orthophosphate <=> Phosphoenolpyruvate + D-Arabinose 5-phosphate + H2O (R03254, EC 2.5.1.55). Catalysed by 2-dehydro-3-deoxyphosphooctonate aldolase (KDO 8-P synthase): Mmwyl1_1124.
Step 3: 3-Deoxy-D-manno-octulosonate 8-phosphate <=> 3-Deoxy-D-manno-octulosonate. 3-Deoxy-D-manno-octulosonate 8-phosphate + H2O <=> 3-Deoxy-D-manno-octulosonate + Orthophosphate (R03350, EC 3.1.3.45). Catalysed by 3-deoxy-D-manno-octulosonate 8-phosphate phosphatase (KDO 8-P phosphatase): Mmwyl1_1125.
Step 4: 3-Deoxy-D-manno-octulosonate <=> CMP-3-deoxy-D-manno-octulosonate. CTP + 3-Deoxy-D-manno-octulosonate <=> Diphosphate + CMP-3-deoxy-D-manno-octulosonate (R03351, EC 2.7.7.38). Catalysed by 3-deoxy-manno-octulosonate cytidylyltransferase (CMP-KDO synthetase): Mmwyl1_1126.

[Glycine cleavage system (module M00621, complete in this genome)]
Step 1: Glycine + Lipoylprotein <=> [Protein]-S8-aminomethyldihydrolipoyllysine + CO2 (R03425, EC 1.4.4.2). Catalysed by glycine cleavage system P protein (glycine dehydrogenase): Mmwyl1_2285.
Step 2: [Protein]-S8-aminomethyldihydrolipoyllysine + Tetrahydrofolate <=> Dihydrolipoylprotein + 5,10-Methylenetetrahydrofolate + Ammonia (R04125, EC 2.1.2.10). Catalysed by glycine cleavage system T protein (aminomethyltransferase): Mmwyl1_2282.
Step 3: Dihydrolipoylprotein <=> Lipoylprotein. Dihydrolipoylprotein + NAD+ <=> Lipoylprotein + NADH + H+ (R03815, EC 1.8.1.4). Catalysed by dihydrolipoyl dehydrogenase: Mmwyl1_0058, Mmwyl1_2798.
Step 4: From the substrate of step 2: Glycine + Tetrahydrofolate <=> Ammonia + 5,10-Methylenetetrahydrofolate. Glycine + Tetrahydrofolate + NAD+ <=> 5,10-Methylenetetrahydrofolate + Ammonia + CO2 + NADH + H+ (R01221, EC 1.4.1.27). Catalysed by glycine cleavage system P protein (glycine dehydrogenase): Mmwyl1_2285; dihydrolipoyl dehydrogenase: Mmwyl1_0058, Mmwyl1_2798; glycine cleavage system T protein (aminomethyltransferase): Mmwyl1_2282; glycine cleavage system H protein: Mmwyl1_2284.

[Catechol ortho-cleavage, catechol => 3-oxoadipate (module M00568, complete in this genome)]
Step 1: Catechol <=> cis,cis-Muconate. Catechol + Oxygen <=> cis,cis-Muconate (R00817, EC 1.13.11.1). Catalysed by catechol 1,2-dioxygenase: Mmwyl1_3040.
Step 2: cis,cis-Muconate <=> (S)-5-Oxo-2,5-dihydrofuran-2-acetate (R06989, EC 5.5.1.1). Catalysed by muconate cycloisomerase: Mmwyl1_3042.
Step 3: (S)-5-Oxo-2,5-dihydrofuran-2-acetate <=> 2-Oxo-2,3-dihydrofuran-5-acetate (R06990, EC 5.3.3.4). Catalysed by muconolactone D-isomerase: Mmwyl1_3041.
Step 4: 2-Oxo-2,3-dihydrofuran-5-acetate <=> 3-Oxoadipate. 2-Oxo-2,3-dihydrofuran-5-acetate + H2O <=> 3-Oxoadipate (R02991, EC 3.1.1.24). Catalysed by 3-oxoadipate enol-lactonase: Mmwyl1_3049.

[Leucine biosynthesis, 2-oxoisovalerate => 2-oxoisocaproate (module M00432, complete in this genome)]
Step 1: 3-Methyl-2-oxobutanoic acid + Acetyl-CoA <=> alpha-Isopropylmalate. alpha-Isopropylmalate + CoA <=> Acetyl-CoA + 3-Methyl-2-oxobutanoic acid + H2O (R01213, EC 2.3.3.13). Catalysed by 2-isopropylmalate synthase: Mmwyl1_0400, Mmwyl1_2024.
Step 2: alpha-Isopropylmalate => (2R,3S)-3-Isopropylmalate. alpha-Isopropylmalate <=> 2-Isopropylmaleate + H2O (R03968, EC 4.2.1.33). Catalysed by 3-isopropylmalate/(R)-2-methylmalate dehydratase large subunit: Mmwyl1_2091; 3-isopropylmalate/(R)-2-methylmalate dehydratase small subunit: Mmwyl1_2092. Then: (2R,3S)-3-Isopropylmalate <=> 2-Isopropylmaleate + H2O (R04001, EC 4.2.1.33). Catalysed by 3-isopropylmalate/(R)-2-methylmalate dehydratase large subunit: Mmwyl1_2091; 3-isopropylmalate/(R)-2-methylmalate dehydratase small subunit: Mmwyl1_2092.
Step 3: (2R,3S)-3-Isopropylmalate <=> 4-Methyl-2-oxopentanoate. (2R,3S)-3-Isopropylmalate + NAD+ <=> (2S)-2-Isopropyl-3-oxosuccinate + NADH + H+ (R04426, EC 1.1.1.85). Catalysed by 3-isopropylmalate dehydrogenase: Mmwyl1_2093. Then: 4-Methyl-2-oxopentanoate + CO2 <=> (2S)-2-Isopropyl-3-oxosuccinate (R01652). Non-enzymatic.

[Fatty acid biosynthesis, initiation (module M00082, complete in this genome)]
Step 1: Acetyl-CoA <=> Malonyl-CoA. ATP + Acetyl-CoA + HCO3- <=> ADP + Orthophosphate + Malonyl-CoA (R00742, EC 6.4.1.2). Catalysed by acetyl-CoA carboxylase, biotin carboxylase subunit: Mmwyl1_2982; acetyl-CoA carboxylase carboxyl transferase subunit alpha: Mmwyl1_1288; acetyl-CoA carboxylase carboxyl transferase subunit beta: Mmwyl1_2044; acetyl-CoA carboxylase biotin carboxyl carrier protein: Mmwyl1_2981.
Step 2: Malonyl-CoA <=> Malonyl-[acyl-carrier protein]. Malonyl-CoA + Acyl-carrier protein <=> CoA + Malonyl-[acyl-carrier protein] (R01626, EC 2.3.1.39). Catalysed by [acyl-carrier-protein] S-malonyltransferase: Mmwyl1_2131.
Step 3: From the substrate of step 1: Acetyl-CoA <=> Acetyl-[acyl-carrier protein]. Reaction R01624. No gene is listed for this step.
Step 4: Acetyl-[acyl-carrier protein] + Malonyl-[acyl-carrier protein] <=> Acetoacetyl-[acp]. Reaction R04355 (Mmwyl1_3885, Mmwyl1_4242, Mmwyl1_0031, Mmwyl1_2134, Mmwyl1_3888), as in step 1 of module M00083.
- Alternative to steps 3-4: Acetyl-CoA + Malonyl-[acyl-carrier protein] <=> Acetoacetyl-[acp]. Acetyl-CoA + Malonyl-[acyl-carrier protein] <=> Acetoacetyl-[acp] + CoA + CO2 (R10707, EC 2.3.1.180). Catalysed by acetoacetyl-[acyl-carrier protein] synthase: Mmwyl1_3497.

[dTDP-L-Rha biosynthesis, Glc-1P => dTDP-L-Rha (module M00793, complete in this genome)]
Step 1: D-Glucose 1-phosphate <=> dTDP-glucose. dTTP + D-Glucose 1-phosphate <=> Diphosphate + dTDP-glucose (R02328, EC 2.7.7.24). Catalysed by glucose-1-phosphate thymidylyltransferase: Mmwyl1_0838.
Step 2: dTDP-glucose <=> dTDP-4-oxo-6-deoxy-D-glucose. dTDP-glucose <=> dTDP-4-oxo-6-deoxy-D-glucose + H2O (R06513, EC 4.2.1.46). Catalysed by dTDP-glucose 4,6-dehydratase: Mmwyl1_0837.
Step 3: dTDP-4-oxo-6-deoxy-D-glucose <=> dTDP-4-dehydro-beta-L-rhamnose (R06514, EC 5.1.3.13). Catalysed by dTDP-4-dehydrorhamnose 3,5-epimerase: Mmwyl1_0839.
Step 4: dTDP-4-dehydro-beta-L-rhamnose <=> dTDP-L-rhamnose. dTDP-L-rhamnose + NADP+ <=> dTDP-4-dehydro-beta-L-rhamnose + NADPH + H+ (R02777, EC 1.1.1.133). Catalysed by dTDP-4-dehydrorhamnose reductase: Mmwyl1_0840, Mmwyl1_3502.

[Glycogen biosynthesis, glucose-1P => glycogen/starch (module M00854, complete in this genome)]
Step 1: D-Glucose 1-phosphate <=> UDP-glucose. UTP + D-Glucose 1-phosphate <=> Diphosphate + UDP-glucose (R00289, EC 2.7.7.9). Catalysed by UTP--glucose-1-phosphate uridylyltransferase: Mmwyl1_3531.
Step 2: UDP-glucose <=> Amylose. Reaction R00292. No gene is listed for this step.
Step 3: From the substrate of step 1: D-Glucose 1-phosphate <=> ADP-glucose. ATP + D-Glucose 1-phosphate <=> Diphosphate + ADP-glucose (R00948, EC 2.7.7.27). Catalysed by glucose-1-phosphate adenylyltransferase: Mmwyl1_1242.
Step 4: ADP-glucose <=> Amylose. ADP-glucose + Amylose <=> ADP + Amylose (R02421, EC 2.4.1.21). Catalysed by starch synthase: Mmwyl1_1241.
Step 5: Amylose <=> Starch (R02110, EC 2.4.1.18). Catalysed by 1,4-alpha-glucan branching enzyme: Mmwyl1_1463.

[Lipoic acid biosynthesis, plants and bacteria, octanoyl-ACP => dihydrolipoyl-E2/H (module M00881, complete in this genome)]
Step 1: Octanoyl-[acp] <=> [Lipoyl-carrier protein E2]-N6-octanoyl-L-lysine. Octanoyl-[acp] + Lipoyl-carrier protein E2 <=> [Lipoyl-carrier protein E2]-N6-octanoyl-L-lysine + Acyl-carrier protein (R12427, EC 2.3.1.181). Catalysed by lipoyl(octanoyl) transferase: Mmwyl1_2842.
Step 2: [Lipoyl-carrier protein E2]-N6-octanoyl-L-lysine <=> Enzyme N6-(dihydrolipoyl)lysine. [Lipoyl-carrier protein E2]-N6-octanoyl-L-lysine + [Fe-S] cluster scaffold protein carrying a [4Fe-4S]2+ cluster + 2 S-Adenosyl-L-methionine + 2 Reduced [2Fe-2S] ferredoxin + 8 H+ <=> Enzyme N6-(dihydrolipoyl)lysine + [Fe-S] cluster scaffold protein + 2 Hydrogen sulfide + 4 Fe2+ + 2 L-Methionine + 2 5'-Deoxyadenosine + 2 Oxidized [2Fe-2S] ferredoxin (R12423, EC 2.8.1.8). Catalysed by lipoyl synthase: Mmwyl1_2841.
Step 3: From the substrate of step 1: Octanoyl-[acp] <=> [Glycine cleavage system H]-N6-octanoyl-L-lysine. Octanoyl-[acp] + Glycine cleavage system H <=> [Glycine cleavage system H]-N6-octanoyl-L-lysine + Acyl-carrier protein (R12428, EC 2.3.1.181). Catalysed by lipoyl(octanoyl) transferase: Mmwyl1_2842.
Step 4: [Glycine cleavage system H]-N6-octanoyl-L-lysine <=> Dihydrolipoylprotein. [Glycine cleavage system H]-N6-octanoyl-L-lysine + [Fe-S] cluster scaffold protein carrying a [4Fe-4S]2+ cluster + 2 S-Adenosyl-L-methionine + 2 Reduced [2Fe-2S] ferredoxin + 8 H+ <=> Dihydrolipoylprotein + [Fe-S] cluster scaffold protein + 2 Hydrogen sulfide + 4 Fe2+ + 2 L-Methionine + 2 5'-Deoxyadenosine + 2 Oxidized [2Fe-2S] ferredoxin (R12424, EC 2.8.1.8). Catalysed by lipoyl synthase: Mmwyl1_2841.

[Hydroxyproline degradation, trans-4-hydroxy-L-proline => 2-oxoglutarate (module M00948, complete in this genome)]
Step 1: Hydroxyproline <=> cis-4-Hydroxy-D-proline (R03296, EC 5.1.1.8). Catalysed by 4-hydroxyproline epimerase: Mmwyl1_0052.
Step 2: cis-4-Hydroxy-D-proline <=> 1-Pyrroline-4-hydroxy-2-carboxylate. cis-4-Hydroxy-D-proline + Acceptor <=> 1-Pyrroline-4-hydroxy-2-carboxylate + Reduced acceptor (R11428, EC 1.5.99.-). Catalysed by D-hydroxyproline dehydrogenase: Mmwyl1_0203.
Step 3: 1-Pyrroline-4-hydroxy-2-carboxylate <=> 2,5-Dioxopentanoate. 1-Pyrroline-4-hydroxy-2-carboxylate + H2O <=> 2,5-Dioxopentanoate + Ammonia (R02280, EC 3.5.4.22). Catalysed by 1-pyrroline-4-hydroxy-2-carboxylate deaminase: Mmwyl1_0053.
Step 4: 2,5-Dioxopentanoate <=> 2-Oxoglutarate. 2,5-Dioxopentanoate + NADP+ + H2O <=> 2-Oxoglutarate + NADPH + H+ (R00264, EC 1.2.1.26, 1.2.1.3). Catalysed by aldehyde dehydrogenase (NAD+): Mmwyl1_3077, Mmwyl1_4166; 2,5-dioxopentanoate dehydrogenase: Mmwyl1_0864, Mmwyl1_2289, Mmwyl1_4104.

[Guanine ribonucleotide degradation, GMP => Urate (module M00959, complete in this genome)]
Step 1: GMP <=> Guanosine. GMP + H2O <=> Guanosine + Orthophosphate (R01227, EC 3.1.3.5). Catalysed by 5'-nucleotidase: Mmwyl1_2729; 5'/3'-nucleotidase: Mmwyl1_1304; 5'-nucleotidase / UDP-sugar diphosphatase: Mmwyl1_3839, Mmwyl1_4357.
Step 2: Guanosine <=> Guanine. Guanosine + Orthophosphate <=> Guanine + alpha-D-Ribose 1-phosphate (R02147, EC 2.4.2.1). Catalysed by purine-nucleoside/S-methyl-5'-thioadenosine phosphorylase / adenosine deaminase: Mmwyl1_3610; purine/pyrimidine-nucleoside phosphorylase: Mmwyl1_1700.
Step 3: Guanine <=> Xanthine. Guanine + H2O <=> Xanthine + Ammonia (R01676, EC 3.5.4.3). Catalysed by guanine deaminase: Mmwyl1_1677.
Step 4: Xanthine <=> Urate. Reaction R02103 (Mmwyl1_2699, Mmwyl1_2698), as in step 7 of module M00958.

[Dimethylsulfoniopropionate (DMSP) degradation, cleavage pathway, DMSP => acetyl-CoA (module M00991, complete in this genome)]
Step 1: S,S-Dimethyl-beta-propiothetin <=> Dimethyl sulfide + 3-Hydroxypropanoate. S,S-Dimethyl-beta-propiothetin + H2O <=> Dimethyl sulfide + 3-Hydroxypropanoate (R13452). Catalysed by DMSP lyase: dddD (Mmwyl1_4041).
Step 2: 3-Hydroxypropanoate <=> 3-Oxopropanoate (R13457). Catalysed by 3-hydroxypropionate dehydrogenase: Mmwyl1_3348, dddB (Mmwyl1_4043).
Step 3: 3-Oxopropanoate <=> Acetyl-CoA. 3-Oxopropanoate + CoA + NAD+ <=> Acetyl-CoA + CO2 + NADH + H+ (R00705, EC 1.2.1.18, 1.2.1.27). Catalysed by malonate-semialdehyde dehydrogenase (acetylating) / methylmalonate-semialdehyde dehydrogenase: Mmwyl1_1597, Mmwyl1_3349, Mmwyl1_3662, dddC (Mmwyl1_4044). Alternatively: 3-Oxopropanoate + CoA + NADP+ <=> Acetyl-CoA + CO2 + NADPH + H+ (R00706, EC 1.2.1.18). Catalysed by malonate-semialdehyde dehydrogenase (acetylating) / methylmalonate-semialdehyde dehydrogenase: Mmwyl1_1597, Mmwyl1_3349, Mmwyl1_3662, dddC.

[Serine biosynthesis, glycerate-3P => serine (module M00020, complete in this genome)]
Step 1: 3-Phospho-D-glycerate <=> 3-Phosphonooxypyruvate. 3-Phospho-D-glycerate + NAD+ <=> 3-Phosphonooxypyruvate + NADH + H+ (R01513, EC 1.1.1.95). Catalysed by D-3-phosphoglycerate dehydrogenase / 2-oxoglutarate reductase: Mmwyl1_1580, Mmwyl1_4310.
Step 2: 3-Phosphonooxypyruvate <=> O-Phospho-L-serine. O-Phospho-L-serine + 2-Oxoglutarate <=> 3-Phosphonooxypyruvate + L-Glutamate (R04173, EC 2.6.1.52). Catalysed by phosphoserine aminotransferase: Mmwyl1_2859.
Step 3: O-Phospho-L-serine <=> L-Serine. O-Phospho-L-serine + H2O <=> L-Serine + Orthophosphate (R00582, EC 3.1.3.3). Catalysed by phosphoserine phosphatase: Mmwyl1_1310.

[Proline biosynthesis, glutamate => proline (module M00015, complete in this genome)]
Step 1: L-Glutamate <=> L-Glutamyl 5-phosphate. ATP + L-Glutamate <=> ADP + L-Glutamyl 5-phosphate (R00239, EC 2.7.2.11). Catalysed by glutamate 5-kinase: Mmwyl1_4235.
Step 2: L-Glutamyl 5-phosphate <=> L-Glutamate 5-semialdehyde. L-Glutamate 5-semialdehyde + Orthophosphate + NADP+ <=> L-Glutamyl 5-phosphate + NADPH + H+ (R03313, EC 1.2.1.41). Catalysed by glutamate-5-semialdehyde dehydrogenase: Mmwyl1_2852.
Step 3: L-Glutamate 5-semialdehyde <=> (S)-1-Pyrroline-5-carboxylate. L-Glutamate 5-semialdehyde <=> (S)-1-Pyrroline-5-carboxylate + H2O (R03314). Non-enzymatic.
Step 4: (S)-1-Pyrroline-5-carboxylate <=> L-Proline. L-Proline + NADP+ <=> (S)-1-Pyrroline-5-carboxylate + NADPH + H+ (R01251, EC 1.5.1.2). Catalysed by pyrroline-5-carboxylate reductase: Mmwyl1_0546.

[UDP-Glc biosynthesis, Glc => UDP-Glc (module M00549, complete in this genome)]
Step 1: alpha-D-Glucose <=> alpha-D-Glucose 6-phosphate. ATP + alpha-D-Glucose <=> ADP + alpha-D-Glucose 6-phosphate (R01786, EC 2.7.1.2). Catalysed by glucokinase: Mmwyl1_1037.
Step 2: alpha-D-Glucose 6-phosphate <=> D-Glucose 1-phosphate. D-Glucose 1-phosphate <=> alpha-D-Glucose 6-phosphate (R00959, EC 5.4.2.2). Catalysed by phosphoglucomutase: Mmwyl1_2159.
Step 3: D-Glucose 1-phosphate <=> UDP-glucose. Reaction R00289 (Mmwyl1_3531), as in step 1 of module M00854.

[Betaine biosynthesis, choline => betaine (module M00555, complete in this genome)]
Step 1: Choline <=> Betaine aldehyde. Choline + Acceptor <=> Betaine aldehyde + Reduced acceptor (R01025, EC 1.1.99.1). Catalysed by choline dehydrogenase: Mmwyl1_4081.
Step 2: Betaine aldehyde <=> Betaine. Betaine aldehyde + NAD+ + H2O <=> Betaine + NADH + 2 H+ (R02565, EC 1.2.1.8). Catalysed by betaine-aldehyde dehydrogenase: Mmwyl1_4080. Alternatively: Betaine aldehyde + NADP+ + H2O <=> Betaine + NADPH + 2 H+ (R02566, EC 1.2.1.8). Catalysed by betaine-aldehyde dehydrogenase: Mmwyl1_4080.

[Phosphatidylethanolamine (PE) biosynthesis, PA => PS => PE (module M00093, complete in this genome)]
Step 1: Phosphatidate <=> CDP-diacylglycerol. CTP + Phosphatidate <=> Diphosphate + CDP-diacylglycerol (R01799, EC 2.7.7.41). Catalysed by phosphatidate cytidylyltransferase: Mmwyl1_1277.
Step 2: CDP-diacylglycerol <=> Phosphatidylserine. CDP-diacylglycerol + L-Serine <=> CMP + Phosphatidylserine (R01800, EC 2.7.8.8). Catalysed by CDP-diacylglycerol---serine O-phosphatidyltransferase: Mmwyl1_2677; CDP-diacylglycerol---serine O-phosphatidyltransferase: Mmwyl1_1329.
Step 3: Phosphatidylserine <=> Phosphatidylethanolamine. Phosphatidylserine <=> Phosphatidylethanolamine + CO2 (R02055, EC 4.1.1.65). Catalysed by phosphatidylserine decarboxylase: Mmwyl1_2643.

[Arginine biosynthesis, ornithine => arginine (module M00844, complete in this genome)]
Step 1: Carbamoyl phosphate + L-Ornithine <=> L-Citrulline. Carbamoyl phosphate + L-Ornithine <=> Orthophosphate + L-Citrulline (R01398, EC 2.1.3.3). Catalysed by ornithine carbamoyltransferase: Mmwyl1_1976, Mmwyl1_3389.
Step 2: L-Citrulline + L-Aspartate <=> N-(L-Arginino)succinate. ATP + L-Citrulline + L-Aspartate <=> AMP + Diphosphate + N-(L-Arginino)succinate (R01954, EC 6.3.4.5). Catalysed by argininosuccinate synthase: Mmwyl1_1533.
Step 3: N-(L-Arginino)succinate <=> L-Arginine + Fumarate. N-(L-Arginino)succinate <=> Fumarate + L-Arginine (R01086, EC 4.3.2.1). Catalysed by argininosuccinate lyase: Mmwyl1_3590.

[UDP-QuiNAc biosynthesis, UDP-GlcNAc => UDP-QuiNAc (module M01009, complete in this genome)]
Step 1: UDP-N-acetyl-alpha-D-glucosamine <=> UDP-2-acetamido-4-dehydro-2,6-dideoxyglucose. UDP-N-acetyl-alpha-D-glucosamine <=> UDP-2-acetamido-4-dehydro-2,6-dideoxyglucose + H2O (R10266, EC 4.2.1.135). Catalysed by UDP-N-acetylglucosamine 4,6-dehydratase: Mmwyl1_0813.
Step 2: UDP-2-acetamido-4-dehydro-2,6-dideoxyglucose <=> UDP-2-acetamido-2,6-dideoxy-alpha-D-glucose. UDP-2-acetamido-4-dehydro-2,6-dideoxyglucose + NADPH + H+ <=> UDP-2-acetamido-2,6-dideoxy-alpha-D-glucose + NADP+ (R12556, EC 1.1.1.426). Catalysed by UDP-N-acetyl-alpha-D-quinovosamine dehydrogenase: Mmwyl1_0811. Alternatively: UDP-2-acetamido-4-dehydro-2,6-dideoxyglucose + NADH + H+ <=> UDP-2-acetamido-2,6-dideoxy-alpha-D-glucose + NAD+ (R12760, EC 1.1.1.426). Catalysed by UDP-N-acetyl-alpha-D-quinovosamine dehydrogenase: Mmwyl1_0811.

[Cysteine biosynthesis, serine => cysteine (module M00021, complete in this genome)]
Step 1: L-Serine <=> O-Acetyl-L-serine. L-Serine + Acetyl-CoA <=> O-Acetyl-L-serine + CoA (R00586, EC 2.3.1.30). Catalysed by serine O-acetyltransferase: Mmwyl1_3403.
Step 2: O-Acetyl-L-serine + Hydrogen sulfide <=> L-Cysteine. O-Acetyl-L-serine + Hydrogen sulfide <=> L-Cysteine + Acetate (R00897, EC 2.5.1.47). Catalysed by cysteine synthase: Mmwyl1_2520.

[Glutathione biosynthesis, glutamate => glutathione (module M00118, complete in this genome)]
Step 1: L-Glutamate <=> gamma-L-Glutamyl-L-cysteine. ATP + L-Glutamate + L-Cysteine <=> ADP + Orthophosphate + gamma-L-Glutamyl-L-cysteine (R00894, EC 6.3.2.2). Catalysed by glutamate---cysteine ligase: Mmwyl1_0750.
Step 2: gamma-L-Glutamyl-L-cysteine <=> Glutathione. ATP + gamma-L-Glutamyl-L-cysteine + Glycine <=> ADP + Orthophosphate + Glutathione (R00497, EC 6.3.2.3). Catalysed by glutathione synthase: Mmwyl1_4323.

[Phosphate acetyltransferase-acetate kinase pathway, acetyl-CoA => acetate (module M00579, complete in this genome)]
Step 1: Acetyl-CoA <=> Acetyl phosphate. Acetyl-CoA + Orthophosphate <=> CoA + Acetyl phosphate (R00230, EC 2.3.1.8). Catalysed by phosphate acetyltransferase: Mmwyl1_2310.
Step 2: Acetyl phosphate <=> Acetate. ATP + Acetate <=> ADP + Acetyl phosphate (R00315, EC 2.7.2.1). Catalysed by acetate kinase: Mmwyl1_2309.

[Salicylate degradation, salicylate => gentisate (module M00638, complete in this genome)]
Step 1: Salicylate <=> 2,5-Dihydroxybenzoate. Salicylate + NADH + Oxygen + H+ <=> 2,5-Dihydroxybenzoate + NAD+ + H2O (R07709, EC 1.14.13.172). Catalysed by naphthalene 1,2-dioxygenase ferredoxin component: Mmwyl1_2671; naphthalene 1,2-dioxygenase ferredoxin reductase component: Mmwyl1_2668; salicylate 5-hydroxylase large subunit: Mmwyl1_2669; salicylate 5-hydroxylase small subunit: Mmwyl1_2670. Alternatively: Salicylate + NADPH + Oxygen + H+ <=> 2,5-Dihydroxybenzoate + NADP+ + H2O (R07710, EC 1.14.13.172). Catalysed by naphthalene 1,2-dioxygenase ferredoxin component: Mmwyl1_2671; naphthalene 1,2-dioxygenase ferredoxin reductase component: Mmwyl1_2668; salicylate 5-hydroxylase large subunit: Mmwyl1_2669; salicylate 5-hydroxylase small subunit: Mmwyl1_2670.

[Proline degradation, proline => glutamate (module M00970, complete in this genome)]
Step 1: L-Proline <=> (S)-1-Pyrroline-5-carboxylate. L-Proline + Quinone <=> (S)-1-Pyrroline-5-carboxylate + Hydroquinone (R01253, EC 1.5.5.2). Catalysed by RHH-type transcriptional regulator, proline utilization regulon repressor / proline dehydrogenase / delta 1-pyrroline-5-carboxylate dehydrogenase: Mmwyl1_4428.
Step 2: (S)-1-Pyrroline-5-carboxylate <=> L-Glutamate 5-semialdehyde. L-Glutamate 5-semialdehyde <=> (S)-1-Pyrroline-5-carboxylate + H2O (R03314). Non-enzymatic.
Step 3: L-Glutamate 5-semialdehyde <=> L-Glutamate. L-Glutamate 5-semialdehyde + NADP+ + H2O <=> L-Glutamate + NADPH + H+ (R13148, EC 1.2.1.88). Catalysed by RHH-type transcriptional regulator, proline utilization regulon repressor / proline dehydrogenase / delta 1-pyrroline-5-carboxylate dehydrogenase: Mmwyl1_4428.

[UDP-GlcA/GalA biosynthesis, UDP-Glc => UDP-GlcA => UDP-GalA (module M00999, complete in this genome)]
Step 1: UDP-glucose <=> UDP-glucuronate. UDP-glucose + H2O + 2 NAD+ <=> UDP-glucuronate + 2 NADH + 2 H+ (R00286, EC 1.1.1.22). Catalysed by UDPglucose 6-dehydrogenase: Mmwyl1_0800, Mmwyl1_3483.
Step 2: UDP-glucuronate <=> UDP-D-galacturonate (R01385, EC 5.1.3.6). Catalysed by UDP-glucuronate 4-epimerase: Mmwyl1_0799.

[UDP-ManNAcA biosynthesis, UDP-GlcNAc => UDP-ManNAcA (module M01014, complete in this genome)]
Step 1: UDP-N-acetyl-alpha-D-glucosamine <=> UDP-N-acetyl-D-mannosamine (R00420, EC 5.1.3.14). Catalysed by UDP-N-acetylglucosamine 2-epimerase (non-hydrolysing): Mmwyl1_0801.
